AGORA2 Acinetobacter baumannii NIPH 201: Glycolysis/gluconeogenesis
Organism: Acinetobacter baumannii NIPH 201
25 reactions and 34 genes.

1. alcohol dehydrogenase (ethanol), EC 1.1.1.1, 1.1.1.71
   Ethanol + NAD+ ⇌ Acetaldehyde + H+ + NADH  (cytosol)
   Genes: F922_RS13200 or F922_RS08200 or F922_RS11565 or F922_RS11295 or F922_RS04795

2. Aldehyde Dehydrogenase (Acetaldehyde, NAD), EC 1.2.1.3, 1.2.1.5
   Acetaldehyde + H2O + NAD+ → Acetate + 2 H+ + NADH  (cytosol)
   Genes: F922_RS18010 or F922_RS09440 or F922_RS17260 or F922_RS20555 or F922_RS11280 or F922_RS12950

3. Acetyl Coenzyme A Synthetase, EC 6.2.1.1
   Acetate + ATP + CoA → Acetyl-CoA + AMP + Diphosphate  (cytosol)
   Genes: F922_RS05460

4. pyruvate dehydrogenase (dihydrolipoamide) reversible, EC 2.3.1.12
   S-Acetyldihydrolipoamide + CoA ⇌ Acetyl-CoA + dihydrolipoamide  (cytosol)
   Genes: F922_RS05370 or F922_RS13780

5. pyruvate dehydrogenase (dihydrolipoamide dehydrogenase), EC 1.8.1.4
   dihydrolipoamide + NAD+ → H+ + lipoamide + NADH  (cytosol)
   Genes: F922_RS07140 or F922_RS08280 or F922_RS13775

6. Thiamin diphosphate carboxylase
   Acetaldehyde + Thiamine diphosphate ⇌ Hydroxy ethyl Thiamin diphosphate  (cytosol)
   Genes: F922_RS09450

7. aldehyde dehydrogenase D glyceraldehyde NAD
   D-Glyceraldehyde + H2O + NAD+ → D-glycerate + 2 H+ + NADH  (cytosol)
   Genes: F922_RS17260 or F922_RS09440 or F922_RS18010 or F922_RS12950 or F922_RS11280 or F922_RS20555

8. Enolase, EC 4.2.1.11
   D-Glycerate 2-phosphate ⇌ H2O + Phosphoenolpyruvate  (cytosol)
   Genes: 1217630.3.1626_3.peg

9. Pyruvate Kinase, EC 2.7.1.40
   ADP + H+ + Phosphoenolpyruvate → ATP + Pyruvate  (cytosol)

10. L-Lactate Dehydrogenase, EC 1.1.1.27
   L-lactate + NAD+ ⇌ H+ + NADH + Pyruvate  (cytosol)
   Genes: F922_RS22540

11. phosphoenolpyruvate synthase, EC 2.7.9.2
   ATP + H2O + Pyruvate → AMP + 2 H+ + Phosphoenolpyruvate + phosphate  (cytosol)
   Genes: F922_RS10875

12. fructose-1-phosphate kinase, EC 2.7.1.56
   ATP + D-Fructose 1-phosphate → ADP + D-Fructose 1,6-bisphosphate + H+  (cytosol)
   Genes: unknown gene and F922_RS12300

13. Fructose-Bisphosphate Aldolase, EC 4.1.2.13
   D-Fructose 1,6-bisphosphate ⇌ Dihydroxyacetone phosphate + Glyceraldehyde 3-phosphate  (cytosol)
   Genes: 1217630.3.2020_5.peg

14. Triose-Phosphate Isomerase, EC 5.3.1.1
   Dihydroxyacetone phosphate ⇌ Glyceraldehyde 3-phosphate  (cytosol)
   Genes: 1217630.3.3392_45.peg

15. Glyceraldehyde-3-Phosphate Dehydrogenase, EC 1.2.1.12, 1.2.1.59
   Glyceraldehyde 3-phosphate + NAD+ + phosphate ⇌ 3-Phospho-D-glyceroyl phosphate + H+ + NADH  (cytosol)
   Genes: 1217630.3.2499_11.peg or 1217630.3.3218_13.peg

16. D-Glyceraldehyde-3-phosphate:NADP+ oxidoreductase(phosphorylating), EC 1.2.1.13, 1.2.1.59
   Glyceraldehyde 3-phosphate + NADP+ + phosphate ⇌ 3-Phospho-D-glyceroyl phosphate + H+ + NADPH  (cytosol)
   Genes: 1217630.3.3218_13.peg or 1217630.3.918_15.peg

17. Phosphoglycerate Kinase, EC 2.7.2.3
   3-Phospho-D-glycerate + ATP ⇌ 3-Phospho-D-glyceroyl phosphate + ADP  (cytosol)
   Genes: 1217630.3.2022_30.peg

18. Fructose-Bisphosphatase, EC 3.1.3.11
   D-Fructose 1,6-bisphosphate + H2O → D-Fructose 6-phosphate + phosphate  (cytosol)
   Genes: 1217630.3.857_8.peg

19. beta-D-Glucose 6-phosphate ketol-isomerase, EC 5.3.1.9
   beta-D-glucose 6-phosphate ⇌ D-Fructose 6-phosphate  (cytosol)
   Genes: F922_RS22570

20. Glucose-6-Phosphate Isomerase, EC 5.3.1.9
   D-Glucose 6-phosphate ⇌ D-Fructose 6-phosphate  (cytosol)
   Genes: 1217630.3.3649_27.peg

21. Phosphoenolpyruvate Carboxykinase (GTP), EC 4.1.1.32
   GTP + Oxaloacetate → CO2 + GDP + Phosphoenolpyruvate  (cytosol)
   Genes: 1217630.3.775_21.peg

22. Phosphofructokinase, EC 2.7.1.11
   ATP + D-Tagatose 6-phosphate → ADP + H+ + D-Tagatose 1,6-biphosphate  (cytosol)
   Genes: unknown gene and F922_RS12300

23. Phosphoglycerate Mutase, EC 5.4.2.1, 5.4.2.11, 5.4.2.12
   D-Glycerate 2-phosphate ⇌ 3-Phospho-D-glycerate  (cytosol)
   Genes: F922_RS21730

24. Phosphoglucomutase, EC 5.4.2.2, 5.4.2.5, 5.4.2.8
   D-Glucose 1-phosphate ⇌ D-Glucose 6-phosphate  (cytosol)
   Genes: F922_RS18400

25. alpha-D-Glucose 6-phosphate ketol-isomerase, EC 5.3.1.9
   D-Glucose 6-phosphate ⇌ beta-D-glucose 6-phosphate  (cytosol)
   Genes: F922_RS22570